Cardiolipin Biosynthesis CL(i-12:0/i-12:0/17:0/22:0) (SMP0375915)

Organism: Homo sapiens
Category: Metabolite Pathway / Metabolic

Summary:
Cardiolipin (CL) is an important component of the inner mitochondrial membrane where it constitutes about 20% of the total lipid composition. It is essential for the optimal function of numerous enzymes that are involved in mitochondrial energy metabolism (Wikipedia). Cardiolipin biosynthesis occurs mainly in the mitochondria, but there also exists an alternative synthesis route for CDP-diacylglycerol that takes place in the endoplasmic reticulum. This second route may supplement this pathway. All membrane-localized enzymes are coloured dark green in the image. First, dihydroxyacetone phosphate (or glycerone phosphate) from glycolysis is used by the cytosolic enzyme glycerol-3-phosphate dehydrogenase [NAD(+)] to synthesize sn-glycerol 3-phosphate. Second, the mitochondrial outer membrane enzyme glycerol-3-phosphate acyltransferase esterifies an acyl-group to the sn-1 position of sn-glycerol 3-phosphate to form 1-acyl-sn-glycerol 3-phosphate (lysophosphatidic acid or LPA). Third, the enzyme 1-acyl-sn-glycerol-3-phosphate acyltransferase converts LPA into phosphatidic acid (PA or 1,2-diacyl-sn-glycerol 3-phosphate) by esterifying an acyl-group to the sn-2 position of the glycerol backbone. PA is then transferred to the inner mitochondrial membrane to continue cardiolipin synthesis. Fourth, magnesium-dependent phosphatidate cytidylyltransferase catalyzes the conversion of PA into CDP-diacylglycerol. Fifth, CDP-diacylglycerol--glycerol-3-phosphate 3-phosphatidyltransferase synthesizes phosphatidylglycerophosphate (PGP). Sixth, phosphatidylglycerophosphatase and protein-tyrosine phosphatase dephosphorylates PGP to form phosphatidylglycerol (PG). Last, cardiolipin synthase catalyzes the synthesis of cardiolipin by transferring a phosphatidyl group from a second CDP-diacylglycerol to PG. It requires a divalent metal cation cofactor.

Reactions among these elements:
1. Dihydroxyacetone phosphate + NADH => Glycerol 3-phosphate + NAD; catalyst: Glycerol-3-phosphate dehydrogenase [NAD(+)], cytoplasmic (GPD1)
2. Isododecanoyl-CoA + Glycerol 3-phosphate => Coenzyme A + LysoPA(i-12:0/0:0); catalyst: Glycerol-3-phosphate acyltransferase (GPAM)
3. LysoPA(i-12:0/0:0) + Isododecanoyl-CoA => PA(i-12:0/i-12:0) + Coenzyme A; catalyst: 1-Acyl-sn-glycerol-3-phosphate acyltransferase epsilon (AGPAT5)
4. Cytidine triphosphate + PA(i-12:0/i-12:0) => Pyrophosphate + CDP-DG(i-12:0/i-12:0); catalyst: Phosphatidate cytidylyltransferase 2 (CDS2)
5. CDP-DG(i-12:0/i-12:0) + Glycerol 3-phosphate => PGP(i-12:0/i-12:0) + Cytidine monophosphate; catalyst: CDP-diacylglycerol--glycerol-3-phosphate 3-phosphatidyltransferase, mitochondrial (PGS1)

Proteins:
Glycerol-3-phosphate dehydrogenase [NAD(+)], cytoplasmic (GPD1, P21695); 1-Acyl-sn-glycerol-3-phosphate acyltransferase epsilon (AGPAT5, Q9NUQ2); Phosphatidate cytidylyltransferase 2 (CDS2, O95674); CDP-diacylglycerol--glycerol-3-phosphate 3-phosphatidyltransferase, mitochondrial (PGS1, Q32NB8); Phosphatidylglycerophosphatase and protein-tyrosine phosphatase 1 (PTPMT1, Q8WUK0); Cardiolipin synthase (CRLS1, Q9UJA2); Glycerol-3-phosphate acyltransferase

Genes in the diagram:
GPAM

Metabolites:
CDP-DG(i-12:0/i-12:0); Coenzyme A; Cytidine monophosphate; Cytidine triphosphate; Dihydroxyacetone phosphate; Glycerol 3-phosphate; Hydrogen Ion; Isododecanoyl-CoA; LysoPA(i-12:0/0:0); NAD; NADH; PA(i-12:0/i-12:0); PG(16:0/16:0); PGP(i-12:0/i-12:0); Phosphate; Pyrophosphate; Water

References:
PMID 16678169, PMID 21173190, PMID 22409430, PMID 16460752, PMID 24549054, PMID 7772607, PMID 14702039, PMID 17974005